One subsystem of Path2Models BMID000000140427, a genome-scale metabolic model of Escherichia coli (strain K12 / W3110 / ATCC 27325 / DSM 5911): 8 reactions and 3 genes.
The model assigns no subsystems; reactions are grouped by the KEGG pathway of their KEGG reaction, so a group may be only a fragment of its pathway. Arrows are two-way because the pipeline did not curate directions.

reaction | equation | compartment | EC | gene rule | PMID
4-carboxymethylenebut-2-en-4-olide lactonohydrolase | H2O + trans-dienelactone <=> H(+) + maleylacetate | intracellular | 3.1.1.45 | Y75_p3348 | -
4-Carboxymethylenebut-2-en-4-olide lactonohydrolase | H2O + 4-carboxylatomethylenebut-2-en-4-olide <=> H(+) + maleylacetate | intracellular | 3.1.1.45 | Y75_p3348 | -
4-carboxymethylenebut-2-en-4-olide lactonohydrolase | H2O + 2,5-dichloro-trans-dienelactone <=> H(+) + 2,5-dichloro-4-oxohex-2-enedioate(2-) | intracellular | 3.1.1.45 | Y75_p3348 | -
R05511 | H2O + cis-2-chloro-4-carboxylatomethylenebut-2-en-1,4-olide <=> H(+) + 2-chloromaleylacetate | intracellular | 3.1.1.45 | Y75_p3348 | -
Protoanemonin lactonohydrolase | H2O + protoanemonin <=> H(+) + cis-Acetylacrylate | intracellular | 3.1.1.45 | Y75_p3348 | -
2,3,5-trichlorodienelactone lactonohydrolase | H2O + 2,3,5-Trichlorodienelactone <=> H(+) + 2,3,5-trichloromaleylacetic acid | intracellular | 3.1.1.45 | Y75_p3348 | -
benzene,NADH:oxygene 1,2-oxidoreductase | H(+) + NADH(2-) + benzene + dioxygen <=> cis-1,2-dihydrobenzene-1,2-diol + NAD(+) | intracellular | 1.14.12.3 | Y75_p2493 or Y75_p2495 | -
R05446 | H2O + Cl(-) + 5-chlorohydroxyquinol + 2 NAD(+) <=> H(+) + 2 NADH(2-) + 2,5-dichloro-p-quinol + dioxygen | intracellular | 1.14.13.- | Y75_p2495 | -

Genes: Y75_p3348, Y75_p2493, Y75_p2495

Subsystem: Chlorocyclohexane and chlorobenzene degradation